Coenzyme A Biosynthesis|Branched-Chain Amino Acid Biosynthesis in an organism or community that the file does not name
Subsystem of AAA028G02Balanced (celawson87/reverseEcology), a genome-scale metabolic model of an organism or community that the file does not name. It holds 6 reactions and 1 gene.

1. 2 3 Dihydroxy 3 methylpentanoate NADP oxidoreductase, EC 1.1.1.86
   NADP + 2,3-Dihydroxy-3-methylvalerate ⇌ H+ + NADPH + (R)-3-Hydroxy-3-methyl-2-oxopentanoate  (cytoplasm)
   Genes: AAA028G02_AnnotatedGenome.CDS.1930

2. (S)-2-Aceto-2-hydroxybutanoate:NADP+ oxidoreductase (isomerizing), EC 1.1.1.86, 5.4.99.3
   2-Aceto-2-hydroxybutanoate ⇌ (R)-3-Hydroxy-3-methyl-2-oxopentanoate  (cytoplasm)
   Genes: AAA028G02_AnnotatedGenome.CDS.1930

3. 2-Acetolactate methylmutase, EC 5.4.99.3, 1.1.1.86
   ALCTT ⇌ 2-Oxo-3-hydroxyisovalerate  (cytoplasm)
   Genes: AAA028G02_AnnotatedGenome.CDS.1930

4. 2 3 Dihydroxy 3 methylbutanoate NADP oxidoreductase, EC 1.1.1.86
   NADP + 2,3-Dihydroxy-isovalerate ⇌ H+ + NADPH + 2-Oxo-3-hydroxyisovalerate  (cytoplasm)
   Genes: AAA028G02_AnnotatedGenome.CDS.1930

5. 2,3-Dihydroxy-3-methylbutanoate:NADP+ oxidoreductase (isomerizing), EC 1.1.1.86
   H+ + NADPH + ALCTT ⇌ NADP + 2,3-Dihydroxy-isovalerate  (cytoplasm)
   Genes: AAA028G02_AnnotatedGenome.CDS.1930

6. Pantoate NADP 2 oxidoreductase, EC 1.1.1.169
   NADP + Pantoate ⇌ H+ + NADPH + 2-Dehydropantoate  (cytoplasm)
   Genes: AAA028G02_AnnotatedGenome.CDS.1930